AGORA2 Escherichia coli DEC13E: Fatty acid biosynthesis
Organism: Escherichia coli DEC13E
3 reactions and 2 genes.

1. 3-Hydroxy-OPC4-CoA :NAD+ Oxidoreductase (HOPC4OR)
   3-Hydroxy-OPC4-CoA + NAD+ <=> 3-Oxo-OPC4-CoA + H+ + NADH  (cytosol)
   Genes: BD77_RS10115 or BD77_RS02790

2. 3-Hydroxy-OPC6-CoA:NAD+ Oxidoreductase (HOPC6OR)
   3-Hydroxy-OPC6-CoA + NAD+ <=> 3-Oxo-OPC6-CoA + H+ + NADH  (cytosol)
   Genes: BD77_RS02790 or BD77_RS10115

3. 3-Hydroxy-OPC8-CoA:NAD+ Oxidoreductase (HOPC8OR)
   3-Hydroxy-OPC8-CoA + NAD+ <=> 3-Oxo-OPC8-CoA + H+ + NADH  (cytosol)
   Genes: BD77_RS02790 or BD77_RS10115

Genes: BD77_RS10115, BD77_RS02790